Oscillatoria-nigro-viridis (paromita98/RECONSTRUCTION-OF-GENOME-SCALE-METABOLIC-MODEL): L-methionine biosynthesis II (plants)
Organism: an organism or community that the file does not name
10 reactions and 4 genes.

reaction | equation | compartment | EC | gene rule | PMID
L-Cysteine hydrogen-sulfide-lyase (deaminating; pyruvate-forming) | H2O + L-Cysteine → H+ + NH3 + Pyruvate + H2S | cytosol | 4.4.1.1, 4.4.1.28 | NC_019729_1_3553033_3553962 or NC_019729_1_5587316_5586384 | -
L-Cystine L-Cysteine-lyase (deaminating) | H2O + L-Cystine ⇌ NH3 + Pyruvate + Thiocysteine | cytosol | 4.4.1.13, 4.4.1.6, 4.4.1.8 | - | -
Cystathionine L-homocysteine-lyase (deaminating) | H2O + Cystathionine → NH3 + Pyruvate + Homocysteine | cytosol | 4.4.1.13, 4.4.1.6, 4.4.1.8 | - | -
5-Methyltetrahydropteroyltri-L-glutamate:L-homocysteine S-methyltransferase | Homocysteine + 5-Methyltetrahydropteroyltri-L-glutamate → L-Methionine + Tetrahydropteroyltri-L-glutamate | cytosol | 2.1.1.14 | - | -
5-methyltetrahydropteroyltri-L-glutamate:L-selenohomocysteine Se-methyltransferase | 5-Methyltetrahydropteroyltri-L-glutamate + Selenohomocysteine ⇌ Tetrahydropteroyltri-L-glutamate + Selenomethionine | cytosol | 2.1.1.13 | NC_019729_1_310963_307292 | -
ATP:L-homoserine O-phosphotransferase | ATP + L-Homoserine → H+ + ADP + O-Phospho-L-homoserine | cytosol | 2.7.1.39 | NC_019729_1_3333407_3332457 | -
Selenocystathionine L-homocysteine-lyase (deaminating) | H2O + Selenocystathionine → NH3 + Pyruvate + Selenohomocysteine | cytosol | 4.4.1.13, 4.4.1.6, 4.4.1.8 | - | -
S-Alkyl-L-cysteine alkylthiol-lyase (deaminating) | H2O + H+ + S-Alkyl-L-cysteine → NH3 + Pyruvate + Alkyl thiol | cytosol | 4.4.1.13, 4.4.1.6, 4.4.1.8 | - | -
RS-CH2-CH(NH3+)COO- thiol-lyase (deaminating) | H2O + H+ + S-Aryl-L-cysteine → NH3 + Pyruvate + RSH | cytosol | 4.4.1.13, 4.4.1.6, 4.4.1.8 | - | -
L-cystathionine L-homocysteine-lyase (deaminating; pyruvate-forming) | H2O + (2R)-2-azaniumyl-4-{[(2R)-2-azaniumyl-2-carboxylatoethyl]sulfanyl}butanoate → NH3 + Pyruvate + Homocysteine | cytosol | 4.4.1.13, 4.4.1.6, 4.4.1.8 | - | -

Genes: NC_019729_1_3553033_3553962, NC_019729_1_5587316_5586384, NC_019729_1_3333407_3332457, NC_019729_1_310963_307292